Pathway: Phenylalanine, tyrosine and tryptophan biosynthesis - Vibrio sp. HB236076
KEGG pathway vih00400
Organism: Vibrio sp. HB236076 (Prokaryotes > Bacteria > other Gammaproteobacteria > Vibrio)
Projected from a reference pathway through KEGG orthologs, so not all of it need apply to this organism.
Only part of this genome's gene assignments is listed here.
Class: Metabolism > Amino acid metabolism

[Shikimate pathway, phosphoenolpyruvate + erythrose-4P => chorismate (module M00022, complete in this genome)]
(1) Phosphoenolpyruvate + D-Erythrose 4-phosphate => 2-Dehydro-3-deoxy-D-arabino-heptonate 7-phosphate. Reaction R01826.
(2) 2-Dehydro-3-deoxy-D-arabino-heptonate 7-phosphate => 3-Dehydroquinate. 2-Dehydro-3-deoxy-D-arabino-heptonate 7-phosphate <=> 3-Dehydroquinate + Orthophosphate (R03083, EC 4.2.3.4). Catalysed by 3-dehydroquinate synthase: aroB (AB0763_02225).
(3) 3-Dehydroquinate <=> 3-Dehydroshikimate. 3-Dehydroquinate <=> 3-Dehydroshikimate + H2O (R03084, EC 4.2.1.10). Catalysed by 3-dehydroquinate dehydratase II: aroQ (AB0763_12290).
(4) 3-Dehydroshikimate <=> Shikimate. Shikimate + NADP+ <=> 3-Dehydroshikimate + NADPH + H+ (R02413, EC 1.1.1.25). Catalysed by shikimate dehydrogenase: aroE (AB0763_13050).
(5) Shikimate => Shikimate 3-phosphate. ATP + Shikimate <=> ADP + Shikimate 3-phosphate (R02412, EC 2.7.1.71). Catalysed by shikimate kinase: aroK (AB0763_02220).
(6) Shikimate 3-phosphate <=> 5-O-(1-Carboxyvinyl)-3-phosphoshikimate. Phosphoenolpyruvate + Shikimate 3-phosphate <=> Orthophosphate + 5-O-(1-Carboxyvinyl)-3-phosphoshikimate (R03460, EC 2.5.1.19). Catalysed by 3-phosphoshikimate 1-carboxyvinyltransferase: aroA (AB0763_05825).
(7) 5-O-(1-Carboxyvinyl)-3-phosphoshikimate => Chorismate. 5-O-(1-Carboxyvinyl)-3-phosphoshikimate <=> Chorismate + Orthophosphate (R01714, EC 4.2.3.5). Catalysed by chorismate synthase: aroC (AB0763_04845).

[Phenylalanine biosynthesis, chorismate => phenylpyruvate => phenylalanine (module M00024, complete in this genome)]
(1) Chorismate <=> Prephenate (R01715, EC 5.4.99.5). Catalysed by chorismate mutase / prephenate dehydratase: pheA (AB0763_03880); chorismate mutase / prephenate dehydrogenase: tyrA (AB0763_03850).
(2) Prephenate => Phenylpyruvate. Prephenate <=> Phenylpyruvate + H2O + CO2 (R01373, EC 4.2.1.51). Catalysed by chorismate mutase / prephenate dehydratase: pheA.
(3) Phenylpyruvate <=> L-Phenylalanine. L-Phenylalanine + 2-Oxoglutarate <=> Phenylpyruvate + L-Glutamate (R00694, EC 2.6.1.9). Catalysed by histidinol-phosphate aminotransferase: hisC (AB0763_08125), hisC (AB0763_13315).

[Tyrosine biosynthesis, chorismate => HPP => tyrosine (module M00025, complete in this genome)]
(1) Chorismate <=> Prephenate. Reaction R01715 (pheA, tyrA), as in step 1 of module M00024.
(2) Prephenate <=> 3-(4-Hydroxyphenyl)pyruvate. Prephenate + NAD+ <=> 3-(4-Hydroxyphenyl)pyruvate + CO2 + NADH + H+ (R01728, EC 1.3.1.12). Catalysed by chorismate mutase / prephenate dehydrogenase: tyrA.
(3) 3-(4-Hydroxyphenyl)pyruvate <=> L-Tyrosine. L-Tyrosine + 2-Oxoglutarate <=> 3-(4-Hydroxyphenyl)pyruvate + L-Glutamate (R00734, EC 2.6.1.9). Catalysed by histidinol-phosphate aminotransferase: hisC.

[Further reactions]
* Indoleglycerol phosphate <=> L-Tryptophan. L-Serine + Indoleglycerol phosphate <=> L-Tryptophan + D-Glyceraldehyde 3-phosphate + H2O (R02722, EC 4.2.1.20). Catalysed by tryptophan synthase alpha chain: trpA (AB0763_07670).
* L-Arogenate => L-Phenylalanine. L-Arogenate <=> L-Phenylalanine + H2O + CO2 (R00691, EC 4.2.1.51). Catalysed by chorismate mutase / prephenate dehydratase: pheA.
* Indoleglycerol phosphate <=> Indole. Indoleglycerol phosphate <=> Indole + D-Glyceraldehyde 3-phosphate (R02340, EC 4.2.1.20). Catalysed by tryptophan synthase alpha chain: trpA.
* Indole => L-Tryptophan. L-Serine + Indole <=> L-Tryptophan + H2O (R00674, EC 4.2.1.20). Catalysed by tryptophan synthase alpha chain: trpA.

[Modules complete in this genome]
* Shikimate pathway, phosphoenolpyruvate + erythrose-4P => chorismate (M00022)
* Tryptophan biosynthesis, chorismate => tryptophan (M00023)
* Phenylalanine biosynthesis, chorismate => phenylpyruvate => phenylalanine (M00024)
* Tyrosine biosynthesis, chorismate => HPP => tyrosine (M00025)
